One subsystem of AGORA2 Escherichia coli KTE117, a genome-scale metabolic model of Escherichia coli KTE117, version 2.01: 15 reactions and 18 genes.

reaction | equation | compartment | EC | gene rule | PMID
Erythrose 4-phosphate dehydrogenase | D-Erythrose 4-phosphate + H2O + NAD+ <-> 4-Phospho-D-erythronate + 2 H+ + NADH | cytosol | 1.2.1.72 | 1169378.3.1545.peg | -
Erythronate 4-phosphate (4per) dehydrogenase | 4-Phospho-D-erythronate + NAD+ <-> H+ + NADH + 2-Oxo-3-hydroxy-4-phosphobutanoate | cytosol | 1.1.1.290 | 1169378.3.2471_3.peg | -
O-Phospho-4-hydroxy-L-threonine:2-oxoglutarate aminotransferase | L-glutamate + 2-Oxo-3-hydroxy-4-phosphobutanoate <-> 2-Oxoglutarate + O-Phospho-4-hydroxy-L-threonine | cytosol | 2.6.1.52 | 1169378.3.977.peg | -
4-Hydroxy-L-threonine synthase | H2O + O-Phospho-4-hydroxy-L-threonine -> 4-Hydroxy-L-threonine + phosphate | cytosol | 4.2.3.1 | WIG_RS21815 or WP_000781063.1 | -
NAD-dependent threonine 4-phosphate dehydrogenase | NAD+ + O-Phospho-4-hydroxy-L-threonine <-> 2-Amino-3-oxo-4-phosphonooxybutyrate + H+ + NADH | cytosol | 1.1.1.262 | 1169378.3.87_6.peg | -
4-hydroxythreonine-4-phosphate dehydrogenase | 2-Amino-3-oxo-4-phosphonooxybutyrate + H+ -> 3-Amino-2-oxopropyl phosphate + CO2 | cytosol | 1.1.1.262 | WIG_RS21580 | -
pyridoxine 5-phosphate synthase | 3-Amino-2-oxopropyl phosphate + 1-deoxy-D-xylulose 5-phosphate -> 2 H2O + H+ + Pyridoxine 5-phosphate + phosphate | cytosol | 2.6.99.2 | 1169378.3.2701.peg | -
Pyridoxine 5-Phosphate Oxidase | O2 + Pyridoxine 5-phosphate -> Hydrogen peroxide + Pyridoxal 5-phosphate | cytosol | 1.4.3.5 | 1169378.3.1790.peg | -
Pyridoxal 5-Phosphate Phosphatase | H2O + Pyridoxal 5-phosphate -> phosphate + Pyridoxal | cytosol | 3.1.3.74 | 1169378.3.828_16.peg | -
Pyridoxal Kinase | ATP + Pyridoxal -> ADP + H+ + Pyridoxal 5-phosphate | cytosol | 2.7.1.35 | 1169378.3.1788_11.peg or 1169378.3.2556_11.peg | -
pyridoxine 5-phosphate oxidase (anaerboic | NAD+ + Pyridoxine 5-phosphate -> H+ + NADH + Pyridoxal 5-phosphate | cytosol | 1.4.3.5 | - | -
4-(phosphonooxy)threonine:NAD oxidoreductase | NAD+ + O-Phospho-4-hydroxy-L-threonine <-> 3-Amino-2-oxopropyl phosphate + CO2 + NADH | cytosol | - | WIG_RS21580 | -
Pyridoxamine Kinase | ATP + Pyridoxamine -> ADP + H+ + Pyridoxamine 5-phosphate | cytosol | 2.7.1.35 | (WIG_RS13520 or WIG_RS09820 or WP_001302086.1) or (WIG_RS21820 or WP_001612302.1) | -
Pyridoxamine 5-Phosphate Oxidase | H2O + O2 + Pyridoxamine 5-phosphate -> Hydrogen peroxide + Ammonium + Pyridoxal 5-phosphate | cytosol | 1.4.3.5 | WIG_RS13510 | -
Pyridoxine Kinase | ATP + Pyridoxine -> ADP + H+ + Pyridoxine 5-phosphate | cytosol | 2.7.1.35 | (WIG_RS13520 or WIG_RS09820 or WP_001302086.1) or (WP_001612302.1 or WIG_RS21820) | -

Genes: WIG_RS21815, WP_000781063.1, WIG_RS21580, 1169378.3.1545.peg, 1169378.3.977.peg, 1169378.3.1790.peg, 1169378.3.2701.peg, 1169378.3.2471_3.peg, 1169378.3.87_6.peg, WIG_RS13510, WIG_RS13520, WIG_RS09820, WP_001302086.1, WIG_RS21820, WP_001612302.1, 1169378.3.1788_11.peg, 1169378.3.2556_11.peg, 1169378.3.828_16.peg

Subsystem: Vitamin B6 metabolism